Synthesis and degradation of ketone bodies in Sphingomonas sp. Leaf357
Subsystem of Sphingomonas_sp__Leaf357_SEED_model (roschlec/phdproject), a genome-scale metabolic model of Sphingomonas sp. Leaf357. It holds 4 reactions and 9 genes.
The model file names no subsystems; reactions are grouped by the subsystem or pathway that their identifiers have in BiGG, VMH, KEGG or MetaCyc, so a group may be only a fragment of its pathway.

reaction | equation | compartment | EC | gene rule | PMID
rxn00992_c0: 3 Hydroxybutanoate NAD oxidoreductase | NAD + (R)-3-Hydroxybutanoate <=> NADH + H+ + Acetoacetate | cytosol_0 | 1.1.1.30 | fig|1736350.4.peg.1937 or fig|1736350.4.peg.2476 | -
rxn00290_c0: succinyl CoA acetoacetate CoA transferase | Succinyl-CoA + Acetoacetate <=> Succinate + Acetoacetyl-CoA | cytosol_0 | 2.8.3.5 | fig|1736350.4.peg.1845 or fig|1736350.4.peg.1847 | -
rxn01454_c0: acetyl CoA acetoacetyl CoA C acetyltransferase thioester hydrolysing carboxymethyl forming | H2O + Acetyl-CoA + Acetoacetyl-CoA => CoA + H+ + HMG-CoA | cytosol_0 | 2.3.3.10, 4.1.3.5 | fig|1736350.4.peg.965 | -
rxn00991_c0: S 3 hydroxy 3 methylglutaryl CoA acetoacetate lyase acetyl CoA forming | HMG-CoA <=> Acetyl-CoA + Acetoacetate | cytosol_0 | 4.1.3.4 | fig|1736350.4.peg.1034 or fig|1736350.4.peg.3331 or fig|1736350.4.peg.705 or fig|1736350.4.peg.972 | -